One subsystem of GCF_012271835.1 (pascalaldo/bigg_models_data), a genome-scale metabolic model of an organism or community that the file does not name: 3 reactions and 3 genes.
The model file names no subsystems; reactions are grouped by the subsystem or pathway that their identifiers have in BiGG, VMH, KEGG or MetaCyc, so a group may be only a fragment of its pathway.

1. Alcohol dehydrogenase  glycerol  NADP, EC 1.1.1.2, 1.1.1.21, 1.1.1.372, 1.1.1.72
   D-Glyceraldehyde + H+ + Nicotinamide adenine dinucleotide phosphate - reduced ⇌ Glycerol + Nicotinamide adenine dinucleotide phosphate  (cytosol)
   Genes: CLOINNGCF_012271835_06765

2. Dihydroxyacetone kinase, EC 2.7.1.29
   ATP + Dihydroxyacetone → ADP + Dihydroxyacetone phosphate + H+  (cytosol)
   Genes: CLOINNGCF_012271835_02550

3. D-Glyceraldehyde dehydrogenase, EC 1.2.1.3
   D-Glyceraldehyde + H2O + Nicotinamide adenine dinucleotide → (R)-Glycerate + 2 H+ + Nicotinamide adenine dinucleotide - reduced  (cytosol)
   Genes: CLOINNGCF_012271835_07530

Genes: CLOINNGCF_012271835_06765, CLOINNGCF_012271835_02550, CLOINNGCF_012271835_07530

Subsystem: Glycerolipid metabolism